De Novo Triacylglycerol Biosynthesis TG(8:0/i-13:0/i-18:0) (SMP0102994, PW104034)

Organism: Mus musculus
Category: Metabolite Pathway / Metabolic
Propagated by homology from SMP0037569

Description:
A triglyceride (TG, triacylglycerol, TAG, or triacylglyceride) is an ester derived from glycerol and three fatty acids. Triglycerides are the main constituents of body fat in humans and other animals, as well as vegetable fat. They are also present in the blood to enable the bidirectional transference of adipose fat and blood glucose from the liver, and are a major component of human skin oils (Wikipedia). De novo biosynthesis of triglycerides is also known as the phosphatidic acid pathway, and it is mainly associated with the liver and adipose tissue. All membrane-localized enzymes are coloured dark green in the image. First, dihydroxyacetone phosphate (or glycerone phosphate) from glycolysis is used by the cytosolic enzyme glycerol-3-phosphate dehydrogenase [NAD(+)] to synthesize sn-glycerol 3-phosphate. Second, the mitochondrial outer membrane enzyme glycerol-3-phosphate acyltransferase esterifies an acyl-group to the sn-1 position of sn-glycerol 3-phosphate to form 1-acyl-sn-glycerol 3-phosphate (lysophosphatidic acid or LPA). The next three steps are localized to the endoplasmic reticulum membrane. The enzyme 1-acyl-sn-glycerol-3-phosphate acyltransferase converts LPA into phosphatidic acid (1,2-diacyl-sn-glycerol 3-phosphate) by esterifying an acyl-group to the sn-2 position of the glycerol backbone. Next, magnesium-dependent phosphatidate phosphatase catalyzes the conversion of phosphatidic acid into diacylglycerol. Last, the enzyme diacylglycerol O-acyltransferase synthesizes triacylglycerol from diacylglycerol and a fatty acyl-CoA.

Proteins:
Diacylglycerol O-acyltransferase 1 (Dgat1, Q9Z2A7); Glycerol-3-phosphate acyltransferase 1, mitochondrial (Gpam, Q61586); Phosphatidate phosphatase LPIN1 (Lpin1, Q91ZP3); 1-acyl-sn-glycerol-3-phosphate acyltransferase beta (Agpat2, Q8K3K7); Glycerol-3-phosphate dehydrogenase [NAD(+)], cytoplasmic (Gpd1, P13707)

Metabolites:
Coenzyme A; DG(8:0/i-13:0/0:0); Dihydroxyacetone phosphate; Glycerol 3-phosphate; Hydrogen Ion; Isooctadecanoyl-CoA; Isotridecanoyl-CoA; LPA(8:0/0:0); NAD; NADH; Octanoyl-CoA; PA(8:0/i-13:0); Phosphate; TG(8:0/i-13:0/i-18:0); Water

Reactions and transport:
1. NADH + Dihydroxyacetone phosphate + Hydrogen Ion => NAD + Glycerol 3-phosphate; catalyst: Glycerol-3-phosphate dehydrogenase [NAD(+)], cytoplasmic (Gpd1)
2. Octanoyl-CoA + Glycerol 3-phosphate => Coenzyme A + LPA(8:0/0:0); catalyst: Glycerol-3-phosphate acyltransferase 1, mitochondrial (Gpam)
3. Transport: LPA(8:0/0:0) [Mitochondrial Outer Membrane] => LPA(8:0/0:0) [Endoplasmic Reticulum Membrane]
4. LPA(8:0/0:0) + Isotridecanoyl-CoA => Coenzyme A + PA(8:0/i-13:0); catalyst: 1-acyl-sn-glycerol-3-phosphate acyltransferase beta (Agpat2)
5. Water + PA(8:0/i-13:0) => DG(8:0/i-13:0/0:0) + Phosphate; catalyst: Phosphatidate phosphatase LPIN1 (Lpin1)
6. Isooctadecanoyl-CoA + DG(8:0/i-13:0/0:0) => Coenzyme A + TG(8:0/i-13:0/i-18:0); catalyst: Diacylglycerol O-acyltransferase 1 (Dgat1)

Linked pathways:
Glycolysis via Dihydroxyacetone phosphate

References:
PMID 8944226, PMID 3027100, PMID 3755721, PMID 3015943, PMID 11792863, PMID 11138012, PMID 16141072